B_fragilis_HM_710 (behzadk/ParaGEM): Nucleotide Salvage Pathway
Organism: an organism or community that the file does not name
101 reactions and 42 genes.
The model file names no subsystems; reactions are grouped by the subsystem or pathway that their identifiers have in BiGG, VMH, KEGG or MetaCyc, so a group may be only a fragment of its pathway.

reaction | equation | compartment | EC | gene rule | PMID
Adenylate kinase | AMP + ATP <=> 2 ADP | cytosol | 2.7.4.3 | EIY99821_1 | -
Adentylate kinase (GTP) | AMP + GTP <=> ADP + GDP | cytosol | 2.7.4.4 | EIY94173_1 or EIY99821_1 | -
AMP nucleosidase | AMP + H2O => Adenine + Alpha-D-Ribose 5-phosphate | cytosol | 3.2.2.4 | EIY96680_1 | -
Adenine phosphoribosyltransferase | Adenine + 5-Phospho-alpha-D-ribose 1-diphosphate => AMP + Diphosphate | cytosol | 2.4.2.8 | EIZ00021_1 | -
Purine-nucleoside phosphorylase (Adenosine) | Adenosine + Phosphate <=> Adenine + Alpha-D-Ribose 1-phosphate | cytosol | 2.4.2.1 | EIY93978_1 or EIY99884_1 | -
Purine-nucleoside phosphorylase (Deoxyadenosine) | Deoxyadenosine + Phosphate <=> 2-Deoxy-D-ribose 1-phosphate + Adenine | cytosol | 2.4.2.1 | EIY93978_1 or EIY99884_1 | -
Deoxyuridine phosphorylase | Deoxyuridine + Phosphate <=> 2-Deoxy-D-ribose 1-phosphate + Uracil | cytosol | 2.4.2.4 | EIY93978_1 or EIY99884_1 | -
Purine-nucleoside phosphorylase (Deoxyguanosine) | Deoxyguanosine + Phosphate <=> 2-Deoxy-D-ribose 1-phosphate + Guanine | cytosol | 2.4.2.4 | EIY93978_1 or EIY99884_1 | -
Purine-nucleoside phosphorylase (Deoxyinosine) | Deoxyinosine + Phosphate <=> 2-Deoxy-D-ribose 1-phosphate + Hypoxanthine | cytosol | 2.4.2.4 | EIY93978_1 or EIY99884_1 | -
Thymidine phosphorylase | Phosphate + Thymidine <=> 2-Deoxy-D-ribose 1-phosphate + Thymine | cytosol | 2.4.2.4 | - | -
Hypoxanthine phosphoribosyltransferase (Hypoxanthine) | Hypoxanthine + 5-Phospho-alpha-D-ribose 1-diphosphate => IMP + Diphosphate | cytosol | 2.4.2.8 | EIY99820_1 | -
5'-nucleotidase (IMP) | H2O + IMP => Inosine + Phosphate | cytosol | 3.1.3.5 | EIY92628_1 | -
Insosine kinase | ATP + Inosine => ADP + H+ + IMP | cytosol | 2.7.1.73 | EIY89611_1 | -
Purine-nucleoside phosphorylase (Inosine) | Inosine + Phosphate <=> Hypoxanthine + Alpha-D-Ribose 1-phosphate | cytosol | 2.4.2.15 | EIY93978_1 or EIY99884_1 | -
Purine-nucleoside phosphorylase (Guanosine) | Guanosine + Phosphate <=> Guanine + Alpha-D-Ribose 1-phosphate | cytosol | 2.4.2.15 | EIY93978_1 or EIY99884_1 | -
Guanine deaminase | Guanine + H+ + H2O => Ammonium + Xanthine | cytosol | 3.5.4.3 | EIY97813_1 | -
Purine-nucleoside phosphorylase (Xanthosine) | Phosphate + Xanthosine <=> Alpha-D-Ribose 1-phosphate + Xanthine | cytosol | 2.4.2.1 | EIY93978_1 or EIY99884_1 | -
Pyrimidine-nucleoside phosphorylase (uracil) | Phosphate + Uridine <=> Alpha-D-Ribose 1-phosphate + Uracil | cytosol | 2.4.2.3 | EIY99884_1 | -
Uracil phosphoribosyltransferase | 5-Phospho-alpha-D-ribose 1-diphosphate + Uracil => Diphosphate + UMP | cytosol | 2.4.2.9 | EIY90168_1 | -
5'-nucleotidase (UMP) | H2O + UMP => Phosphate + Uridine | cytosol | 3.1.3.5 | EIY92628_1 or EIY97974_1 or EIY99370_1 | -
Uridine kinase  ATPUridine | ATP + Uridine => ADP + H+ + UMP | cytosol | 2.7.1.48 | EIY89633_1 or EIY91005_1 | -
UMP kinase | ATP + UMP <=> ADP + UDP | cytosol | 2.7.4.4 | EIY94210_1 or EIY99394_1 | -
Uridine kinase (GTP:Uridine) | GTP + Uridine => GDP + H+ + UMP | cytosol | 2.7.1.48 | EIY89633_1 or EIY91005_1 | -
Xanthine phosphoribosyltransferase | 5-Phospho-alpha-D-ribose 1-diphosphate + Xanthine => Diphosphate + Xanthosine 5'-phosphate | cytosol | 2.4.2.8 | EIY97868_1 | -
5'-nucleotidase (XMP) | H2O + Xanthosine 5'-phosphate => Phosphate + Xanthosine | cytosol | 3.1.3.5 | EIY92628_1 or EIY97974_1 | -
Guanine phosphoribosyltransferase | Guanine + 5-Phospho-alpha-D-ribose 1-diphosphate => GMP + Diphosphate | cytosol | 2.4.2.8 | EIY99820_1 | -
Guanylate kinase (GMP:ATP) | ATP + GMP <=> ADP + GDP | cytosol | 2.7.4.8 | EIY94173_1 | -
5'-nucleotidase (GMP) | GMP + H2O => Guanosine + Phosphate | cytosol | 3.1.3.5 | EIY92628_1 or EIY97974_1 | -
Guanosine kinase | ATP + Guanosine => ADP + GMP + H+ | cytosol | 2.7.1.73 | EIY89611_1 | -
Ap4A synthetase | 2 ATP + H+ => P1,P4-Bis(5'-adenosyl) tetraphosphate + Diphosphate | cytosol | 2.7.7 | EIY93030_1 | -
Ap4A hydrolase | P1,P4-Bis(5'-adenosyl) tetraphosphate + H2O => 2 ADP + 2 H+ | cytosol | 3.6.1.41 | - | -
ATP amine hydrolysis (spontaneous) | ATP + H+ + H2O => ITP + Ammonium | cytosol | 3.5.4.18 | none (spontaneous) | -
Adentylate kinase (ITP) | AMP + ITP <=> ADP + IDP | cytosol | - | EIY99821_1 | -
Nucleoside-triphosphatase (ITP) | H2O + ITP => H+ + IDP + Phosphate | cytosol | 3.6.1.5 | EIY99391_1 | -
Nucleoside triphosphate pyrophosphorylase (itp) | H2O + ITP => H+ + IMP + Diphosphate | cytosol | 3.6.1.8 | EIY99747_1 or EIZ00781_1 | -
Cytosine deaminase | Cytosine + H+ + H2O => Ammonium + Uracil | cytosol | 3.5.4.1 | EIY99403_1 | -
Cytidylate kinase (CMP) | ATP + CMP <=> ADP + CDP | cytosol | 2.7.4.25 | EIY94210_1 | -
Nucleoside-diphosphate kinase (ATP:CDP) | ATP + CDP <=> ADP + CTP | cytosol | 2.7.4.6 | EIY92768_1 | -
Nucleoside-triphosphatase (CTP) | CTP + H2O => CDP + H+ + Phosphate | cytosol | 3.6.1.5 | EIY99391_1 | -
Ribonucleoside-diphosphate reductase (CDP) | CDP + Reduced thioredoxin => DCDP + H2O + Oxidized thioredoxin | cytosol | 1.17.4.1 | EIY93048_1 or EIY94690_1 or (EIY94711_1 and EIY94712_1) | -
Cytidylate kinase (dCMP) | ATP + DCMP <=> ADP + DCDP | cytosol | 2.7.4.25 | EIY94210_1 | -
Nucleoside-diphosphate kinase (ATP:dCDP) | ATP + DCDP <=> ADP + DCTP | cytosol | 2.7.4.6 | EIY92768_1 | -
Nucleoside triphosphate pyrophosphorylase (dctp) | DCTP + H2O => DCMP + H+ + Diphosphate | cytosol | 3.6.1.65 | EIY99747_1 | -
5'-nucleotidase (dCMP) | DCMP + H2O => Deoxycytidine + Phosphate | cytosol | 3.1.3.89 | EIY97974_1 | -
Deoxycytidine deaminase | Deoxycytidine + H+ + H2O => Deoxyuridine + Ammonium | cytosol | 3.5.4.5 | EIY97680_1 | -
Deoxyuridine kinase (ATP:Deoxyuridine) | ATP + Deoxyuridine => ADP + DUMP + H+ | cytosol | 2.7.1.21 | EIY99366_1 | -
5'-nucleotidase (dUMP) | DUMP + H2O => Deoxyuridine + Phosphate | cytosol | 3.1.3.89 | EIY97974_1 or EIY99370_1 | -
Thymidylate synthase | DUMP + 5,10-Methylenetetrahydrofolate => 7,8-Dihydrofolate + DTMP | cytosol | 2.1.1.45 | EIY94198_1 | -
DTMP kinase | ATP + DTMP <=> ADP + DTDP | cytosol | 2.7.4.9 | - | -
Nucleoside-diphosphate kinase (ATP:dTDP) | ATP + DTDP <=> ADP + DTTP | cytosol | 2.7.4.6 | EIY92768_1 | -
Nucleoside triphosphate pyrophosphorylase (dttp) | DTTP + H2O => DTMP + H+ + Diphosphate | cytosol | 3.6.1.19 | EIY99747_1 | -
5'-nucleotidase (dTMP) | DTMP + H2O => Phosphate + Thymidine | cytosol | 3.1.3.89 | EIY97974_1 or EIY99370_1 | -
Thymidine kinase (ATP:thymidine) | ATP + Thymidine => ADP + DTMP + H+ | cytosol | 2.7.1.21 | EIY99366_1 | -
Uridylate kinase (dUMP) | ATP + DUMP <=> ADP + DUDP | cytosol | 2.7.4.9 | EIY94210_1 | -
Nucleoside-diphosphate kinase (ATP:dUDP) | ATP + DUDP <=> ADP + DUTP | cytosol | 2.7.4.6 | EIY92768_1 | -
DUTP diphosphatase | DUTP + H2O => DUMP + H+ + Diphosphate | cytosol | 3.6.1.23 | EIZ00230_1 | -
Nucleoside triphosphate pyrophosphorylase (ctp) | CTP + H2O => CMP + H+ + Diphosphate | cytosol | 3.6.1.8 | EIY99747_1 | -
Ribonucleoside triphosphate reductase  CTP | CTP + Reduced thioredoxin => DCTP + H2O + Oxidized thioredoxin | cytosol | 1.17.4.2 | EIY94158_1 or EIY94650_1 | -
Ribonucleoside-triphosphate reductase (CTP) (flavodoxin) | CTP + Flavodoxin (reduced) - obsolete => DCTP + H2O + Flavodoxin (oxidized) - obsolete | cytosol | - | EIY94158_1 and EIY94686_1 | -
Ribonucleoside-triphosphate reductase (CTP) (flavodoxin) | CTP + 2 Flavodoxin reduced + 2 H+ => DCTP + 2 Flavodoxin semi oxidized + H2O | cytosol | - | EIY94158_1 and EIY94686_1 | -
Diguanylate cyclase | 2 GTP => 2 Diphosphate + Cyclic diguanosine monophosphate | cytosol | - | EIY88772_1 or EIY91146_1 or EIY94678_1 or EIY96401_1 | -
GTP amine hydrolysis (spontaneous) | GTP + H+ + H2O => Ammonium + XTP | cytosol | - | none (spontaneous) | -
Nucleoside triphosphate pyrophosphorylase (xtp) | H2O + XTP => H+ + Diphosphate + Xanthosine 5'-phosphate | cytosol | 3.6.1.66 | EIZ00781_1 | -
Linear diguanylate phosphodiesterase | H2O + 5-Phosphoguanylyl(3->5)guanosine => 2 GMP + H+ | cytosol | - | - | -
Nucleoside-diphosphate kinase (ATP:GDP) | ATP + GDP <=> ADP + GTP | cytosol | 2.7.4.6 | EIY92768_1 | -
Nucleoside-diphosphate kinase (ATP:UDP) | ATP + UDP <=> ADP + UTP | cytosol | 2.7.4.6 | EIY92768_1 | -
Nucleoside triphosphate pyrophosphorylase (utp) | H2O + UTP => H+ + Diphosphate + UMP | cytosol | 3.6.1.8 | EIY99747_1 | -
Ribonucleoside triphosphate reductase  UTP | Reduced thioredoxin + UTP => DUTP + H2O + Oxidized thioredoxin | cytosol | 1.17.4.2 | EIY94158_1 or EIY94650_1 | -
Ribonucleoside-triphosphate reductase (UTP) (flavodoxin) | UTP + Flavodoxin (reduced) - obsolete => DUTP + H2O + Flavodoxin (oxidized) - obsolete | cytosol | - | EIY94158_1 and EIY94686_1 | -
Ribonucleoside-triphosphate reductase (UTP) (flavodoxin) | 2 Flavodoxin reduced + 2 H+ + UTP => DUTP + 2 Flavodoxin semi oxidized + H2O | cytosol | - | EIY94158_1 and EIY94686_1 | -
Nicotinate-nucleotide adenylyltransferase | ATP + H+ + Nicotinate D-ribonucleotide <=> Deamino-NAD+ + Diphosphate | cytosol | 2.7.7.18 | EIY94174_1 | -
5'-nucleotidase (CMP) | CMP + H2O => Cytidine + Phosphate | cytosol | 3.1.3.91 | EIY92628_1 or EIY97974_1 | -
Cytidine deaminase | Cytidine + H+ + H2O => Ammonium + Uridine | cytosol | 3.5.4.5 | EIY97680_1 | -
ATP:cytidine 5'-phosphotransferase | ATP + Cytidine => ADP + CMP + H+ | cytosol | 2.7.1.48 | EIY91005_1 | -
Cytidine kinase (GTP) | Cytidine + GTP => CMP + GDP + H+ | cytosol | 2.7.1.48 | EIY89633_1 or EIY91005_1 | -
5'-nucleotidase (AMP) | AMP + H2O => Adenosine + Phosphate | cytosol | 3.1.3.5 | EIY92628_1 or EIY97974_1 | -
Adenosine kinase | Adenosine + ATP => ADP + AMP + H+ | cytosol | 2.7.1.74 | EIY89611_1 or EIY99821_1 | -
Nucleoside-triphosphatase (GTP) | GTP + H2O => GDP + H+ + Phosphate | cytosol | 3.6.5.6 | EIY99391_1 | -
Nucleoside triphosphate pyrophosphorylase (gtp) | GTP + H2O => GMP + H+ + Diphosphate | cytosol | 3.6.1.8 | EIY99747_1 | -
Nucleoside triphosphate pyrophosphorylase (atp) | ATP + H2O => AMP + H+ + Diphosphate | cytosol | 3.6.1.8 | EIY99747_1 | -
Ribonucleoside-diphosphate reductase (ADP) | ADP + Reduced thioredoxin => DADP + H2O + Oxidized thioredoxin | cytosol | 1.17.4.1 | EIY93048_1 or EIY94690_1 or (EIY94711_1 and EIY94712_1) | -
Deoxyadenylate kinase | ATP + DAMP <=> ADP + DADP | cytosol | 2.7.4.3 | EIY94120_1 or EIY99821_1 | -
Nucleoside-diphosphate kinase (ATP:dADP) | ATP + DADP <=> ADP + DATP | cytosol | 2.7.4.6 | EIY92768_1 | -
DATP amine hydrolysis (spontaneous) | DATP + H+ + H2O => DITP + Ammonium | cytosol | - | none (spontaneous) | -
Nucleoside triphosphate pyrophosphorylase (ditp) | DITP + H2O => DIMP + H+ + Diphosphate | cytosol | 3.6.1.66 | EIY99747_1 or EIZ00781_1 | -
5'-nucleotidase (dIMP) | DIMP + H2O => Deoxyinosine + Phosphate | cytosol | - | - | -
Nucleoside triphosphate pyrophosphorylase (datp) | DATP + H2O => DAMP + H+ + Diphosphate | cytosol | 3.6.1.19 | EIY99747_1 | -
5'-nucleotidase (dAMP) | DAMP + H2O => Deoxyadenosine + Phosphate | cytosol | 3.1.3.89 | EIY97974_1 | -
Ribonucleoside-diphosphate reductase (GDP) | GDP + Reduced thioredoxin => DGDP + H2O + Oxidized thioredoxin | cytosol | 1.17.4.1 | EIY93048_1 or EIY94690_1 or (EIY94711_1 and EIY94712_1) | -
Deoxyguanylate kinase (dGMP:ATP) | ATP + DGMP <=> ADP + DGDP | cytosol | 2.7.4.8 | EIY94173_1 | -
Nucleoside-diphosphate kinase (ATP:dGDP) | ATP + DGDP <=> ADP + DGTP | cytosol | 2.7.4.6 | EIY92768_1 | -
Nucleoside triphosphate pyrophosphorylase (dgtp) | DGTP + H2O => DGMP + H+ + Diphosphate | cytosol | 3.6.1.19 | EIY99747_1 | -
5'-nucleotidase (dGMP) | DGMP + H2O => Deoxyguanosine + Phosphate | cytosol | 3.1.3.89 | EIY97974_1 | -
Nucleoside triphosphate tripolyhydrolase | DGTP + H2O => Deoxyguanosine + Inorganic triphosphate | cytosol | 3.1.5.1 | EIZ00229_1 | -
Ribonucleoside-diphosphate reductase (UDP) | Reduced thioredoxin + UDP => DUDP + H2O + Oxidized thioredoxin | cytosol | 1.17.4.1 | EIY93048_1 or EIY94690_1 or (EIY94711_1 and EIY94712_1) | -
Ribonucleoside triphosphate reductase  ATP | ATP + Reduced thioredoxin => DATP + H2O + Oxidized thioredoxin | cytosol | 1.17.4.2 | EIY94158_1 or EIY94650_1 | -
Ribonucleoside-triphosphate reductase (ATP) (flavodoxin) | ATP + Flavodoxin (reduced) - obsolete => DATP + H2O + Flavodoxin (oxidized) - obsolete | cytosol | - | EIY94158_1 and EIY94686_1 | -
Ribonucleoside-triphosphate reductase (ATP) (flavodoxin) | ATP + 2 Flavodoxin reduced + 2 H+ => DATP + 2 Flavodoxin semi oxidized + H2O | cytosol | - | EIY94158_1 and EIY94686_1 | -
Ribonucleoside triphosphate reductase  GTP | GTP + Reduced thioredoxin => DGTP + H2O + Oxidized thioredoxin | cytosol | 1.17.4.2 | EIY94158_1 or EIY94650_1 | -
Ribonucleoside-triphosphate reductase (GTP) (flavodoxin) | GTP + Flavodoxin (reduced) - obsolete => DGTP + H2O + Flavodoxin (oxidized) - obsolete | cytosol | - | EIY94158_1 and EIY94686_1 | -
Ribonucleoside-triphosphate reductase (GTP) (flavodoxin) | 2 Flavodoxin reduced + GTP + 2 H+ => DGTP + 2 Flavodoxin semi oxidized + H2O | cytosol | - | EIY94158_1 and EIY94686_1 | -

Genes: EIY99821_1, EIY94173_1, EIY89611_1, EIZ00021_1, EIY96680_1, EIY93030_1, EIY99403_1, EIY97680_1, EIY91005_1, EIY89633_1, EIY94210_1, EIY94120_1, EIY88772_1, EIY91146_1, EIY94678_1, EIY96401_1, EIY99366_1, EIY93978_1, EIY99884_1, EIZ00230_1, EIY97813_1, EIY99820_1, EIY92768_1, EIY94174_1, EIY97974_1, EIY99370_1, EIY92628_1, EIY99391_1, EIY99747_1, EIZ00781_1, EIZ00229_1, EIY93048_1, EIY94690_1, EIY94711_1, EIY94712_1, EIY94158_1, EIY94650_1, EIY94686_1, EIY94198_1, EIY99394_1, EIY90168_1, EIY97868_1